One subsystem of SuL2_transposed_filled_constrained (YahyaFarooqi/AntiGEM), a genome-scale metabolic model of Bacillus subtilis subsp. subtilis str. 168: 24 reactions and 24 genes.
The model file names no subsystems; reactions are grouped by the subsystem or pathway that their identifiers have in BiGG, VMH, KEGG or MetaCyc, so a group may be only a fragment of its pathway.

1. 4-amino-4-deoxychorismate synthase, EC 2.6.1.85
   Chorismate + L-Glutamine → 4-amino-4-deoxychorismate + L-Glutamate  (cytosol)
   Genes: pabB [BSU00740] and pabA [BSU00750]

2. 4-aminobenzoate synthase, EC 4.1.3.38
   4-amino-4-deoxychorismate → 4-Aminobenzoate + H+ + Pyruvate  (cytosol)
   Genes: pabC [BSU00760]

3. 1-deoxy-D-xylulose 5-phosphate synthase, EC 2.2.1.7
   Glyceraldehyde 3-phosphate + H+ + Pyruvate → CO2 + 1-deoxy-D-xylulose 5-phosphate  (cytosol)
   Genes: dxs [BSU24270]

4. 1-deoxy-D-xylulose reductoisomerase, EC 1.1.1.267
   1-deoxy-D-xylulose 5-phosphate + H+ + Nicotinamide adenine dinucleotide phosphate - reduced → 2-C-methyl-D-erythritol 4-phosphate + Nicotinamide adenine dinucleotide phosphate  (cytosol)
   Genes: dxr [BSU16550]

5. 2-C-methyl-D-erythritol 4-phosphate cytidylyltransferase, EC 2.7.7.60
   2-C-methyl-D-erythritol 4-phosphate + CTP + H+ → 4-(cytidine 5'-diphospho)-2-C-methyl-D-erythritol + Diphosphate  (cytosol)
   Genes: ispD [BSU00900]

6. 4-(cytidine 5'-diphospho)-2-C-methyl-D-erythritol kinase, EC 2.7.1.148
   4-(cytidine 5'-diphospho)-2-C-methyl-D-erythritol + ATP → 2-phospho-4-(cytidine 5'-diphospho)-2-C-methyl-D-erythritol + ADP + H+  (cytosol)
   Genes: ispE [BSU00460]

7. 2-C-methyl-D-erythritol 2,4-cyclodiphosphate synthase, EC 4.6.1.12
   2-phospho-4-(cytidine 5'-diphospho)-2-C-methyl-D-erythritol → 2-C-methyl-D-erythritol 2,4-cyclodiphosphate + CMP  (cytosol)
   Genes: ispF [BSU00910]

8. 2C-methyl-D-erythritol 2,4 cyclodiphosphate dehydratase
   2-C-methyl-D-erythritol 2,4-cyclodiphosphate + Nicotinamide adenine dinucleotide - reduced → 1-hydroxy-2-methyl-2-(E)-butenyl 4-diphosphate + H2O + Nicotinamide adenine dinucleotide  (cytosol)
   Genes: ispG [BSU25070]

9. 1-hydroxy-2-methyl-2-(E)-butenyl 4-diphosphate reductase (dmpp), EC 1.17.1.2
   1-hydroxy-2-methyl-2-(E)-butenyl 4-diphosphate + H+ + Nicotinamide adenine dinucleotide - reduced → Dimethylallyl diphosphate + H2O + Nicotinamide adenine dinucleotide  (cytosol)
   Genes: ispH [BSU25160]

10. Dimethylallyltranstransferase, EC 2.5.1.1
   Dimethylallyl diphosphate + Isopentenyl diphosphate → Geranyl diphosphate + Diphosphate  (cytosol)
   Genes: ispA [BSU24280]

11. Geranyltranstransferase, EC 2.5.1.10
   Geranyl diphosphate + Isopentenyl diphosphate → Farnesyl diphosphate + Diphosphate  (cytosol)
   Genes: ispA [BSU24280]

12. 1-hydroxy-2-methyl-2-(E)-butenyl 4-diphosphate reductase (ipdp), EC 1.17.1.2
   1-hydroxy-2-methyl-2-(E)-butenyl 4-diphosphate + H+ + Nicotinamide adenine dinucleotide - reduced → H2O + Isopentenyl diphosphate + Nicotinamide adenine dinucleotide  (cytosol)
   Genes: ispH [BSU25160]

13. Dihydrofolate synthase, EC 6.3.2.12, 6.3.2.17
   ATP + Dihydropteroate + L-Glutamate → ADP + 7,8-Dihydrofolate + H+ + Phosphate  (cytosol)
   Genes: folC [BSU28080]

14. Dihydrofolate reductase, EC 1.5.1.3
   7,8-Dihydrofolate + H+ + Nicotinamide adenine dinucleotide phosphate - reduced → Nicotinamide adenine dinucleotide phosphate + 5,6,7,8-Tetrahydrofolate  (cytosol)
   Genes: dfrA [BSU21810]

15. L-aspartate oxidase, EC 1.4.3.16
   L-Aspartate + O2 → Hydrogen peroxide + H+ + Iminoaspartate  (cytosol)
   Genes: nadB [BSU27870]

16. Quinolinate synthase, EC 2.5.1.72
   Dihydroxyacetone phosphate + Iminoaspartate → 2 H2O + Phosphate + Quinolinate  (cytosol)
   Genes: nadA [BSU27850]

17. Nicotinate-nucleotide diphosphorylase (carboxylating), EC 2.4.2.19
   2 H+ + 5-Phospho-alpha-D-ribose 1-diphosphate + Quinolinate → CO2 + Nicotinate D-ribonucleotide + Diphosphate  (cytosol)
   Genes: nadC [BSU27860]

18. GTP cyclohydrolase I, EC 3.5.4.16
   GTP + H2O → 2-Amino-4-hydroxy-6-(erythro-1,2,3-trihydroxypropyl)dihydropteridine triphosphate + Formate + H+  (cytosol)
   Genes: folEA [BSU22780]

19. NAD kinase, EC 2.7.1.23
   ATP + Nicotinamide adenine dinucleotide → ADP + H+ + Nicotinamide adenine dinucleotide phosphate  (cytosol)
   Genes: ppnKA [BSU11610]

20. NAD synthase (nh3), EC 6.3.5.1, 6.3.1.5
   ATP + Deamino-NAD+ + Ammonium → AMP + H+ + Nicotinamide adenine dinucleotide + Diphosphate  (cytosol)
   Genes: nadE [BSU03130]

21. O-succinylbenzoate-CoA synthase, EC 4.2.1.113
   2-Succinyl-6-hydroxy-2,4-cyclohexadiene-1-carboxylate → H2O + O-Succinylbenzoate  (cytosol)
   Genes: menC [BSU30780]

22. O-succinylbenzoate-CoA ligase, EC 6.2.1.26
   ATP + Coenzyme A + O-Succinylbenzoate → AMP + Diphosphate + O-Succinylbenzoyl-CoA  (cytosol)
   Genes: menE [BSU30790]

23. Naphthoate synthase, EC 4.1.3.36
   O-Succinylbenzoyl-CoA → Coenzyme A + 1,4-Dihydroxy-2-naphthoate  (cytosol)
   Genes: menB [BSU30800]

24. Isochorismate synthase, EC 5.4.4.2
   Chorismate → Isochorismate  (cytosol)
   Genes: menF [BSU30830] or dhbC [BSU31990]

Genes: pabC, pabB, pabA, nadB, ispE, dfrA, folC, ispA, ispH, folEA, dxr, dxs, ispF, ppnKA, nadE, ispG, ispD, nadC, menB, nadA, menE, menC, menF, dhbC

Subsystem: Cofactor and Prosthetic Group Biosynthesis